5C01 (sirno/niche_expansion_data): Purine and Pyrimidine Biosynthesis
Organism: an organism or community that the file does not name
21 reactions and 21 genes.
The model file names no subsystems; reactions are grouped by the subsystem or pathway that their identifiers have in BiGG, VMH, KEGG or MetaCyc, so a group may be only a fragment of its pathway.

1. Adenylosuccinate synthase, EC 6.3.4.4
   L-Aspartate + GTP + IMP => N6-(1,2-Dicarboxyethyl)-AMP + GDP + 2 H+ + Phosphate  (cytosol)
   Genes: SEED_fig_1060_9_peg_2985

2. Adenylsuccinate lyase, EC 4.3.2.2
   N6-(1,2-Dicarboxyethyl)-AMP <=> AMP + Fumarate  (cytosol)
   Genes: SEED_fig_1060_9_peg_925

3. Adenylosuccinate lyase, EC 4.3.2.2
   (S)-2-[5-Amino-1-(5-phospho-D-ribosyl)imidazole-4-carboxamido]succinate <=> 5-Amino-1-(5-Phospho-D-ribosyl)imidazole-4-carboxamide + Fumarate  (cytosol)
   Genes: SEED_fig_1060_9_peg_925

4. Phosphoribosylaminoimidazolecarboxamide formyltransferase, EC 2.1.2.3
   10-Formyltetrahydrofolate + 5-Amino-1-(5-Phospho-D-ribosyl)imidazole-4-carboxamide <=> 5-Formamido-1-(5-phospho-D-ribosyl)imidazole-4-carboxamide + 5,6,7,8-Tetrahydrofolate  (cytosol)
   Genes: SEED_fig_1060_9_peg_4392

5. IMP cyclohydrolase, EC 3.5.4.10
   H2O + IMP <=> 5-Formamido-1-(5-phospho-D-ribosyl)imidazole-4-carboxamide  (cytosol)
   Genes: SEED_fig_1060_9_peg_4392

6. Phosphoribosylglycinamide formyltransferase, EC 2.1.2.2
   10-Formyltetrahydrofolate + N1-(5-Phospho-D-ribosyl)glycinamide <=> N2-Formyl-N1-(5-phospho-D-ribosyl)glycinamide + H+ + 5,6,7,8-Tetrahydrofolate  (cytosol)
   Genes: SEED_fig_1060_9_peg_900

7. Phosphoribosylformylglycinamidine synthase, EC 6.3.5.3
   ATP + N2-Formyl-N1-(5-phospho-D-ribosyl)glycinamide + L-Glutamine + H2O => ADP + 2-(Formamido)-N1-(5-phospho-D-ribosyl)acetamidine + L-Glutamate + H+ + Phosphate  (cytosol)
   Genes: SEED_fig_1060_9_peg_3478

8. Phosphoribosylaminoimidazole carboxylase, EC 6.3.4.18
   5-amino-1-(5-phospho-D-ribosyl)imidazole + ATP + Bicarbonate => 5-phosphoribosyl-5-carboxyaminoimidazole + ADP + H+ + Phosphate  (cytosol)

9. Phosphoribosylaminoimidazole carboxylase (mutase rxn), EC 5.4.99.18
   5-amino-1-(5-phospho-D-ribosyl)imidazole-4-carboxylate <=> 5-phosphoribosyl-5-carboxyaminoimidazole  (cytosol)
   Genes: SEED_fig_1060_9_peg_356

10. Aspartate carbamoyltransferase, EC 2.1.3.2
   L-Aspartate + Carbamoyl phosphate => N-Carbamoyl-L-aspartate + H+ + Phosphate  (cytosol)
   Genes: SEED_fig_1060_9_peg_1194

11. Dihydroorotase, EC 3.5.2.3
   (S)-Dihydroorotate + H2O <=> N-Carbamoyl-L-aspartate + H+  (cytosol)
   Genes: SEED_fig_1060_9_peg_1197 or SEED_fig_1060_9_peg_2092 or SEED_fig_1060_9_peg_3721

12. CTP synthase (glutamine), EC 6.3.4.2
   ATP + L-Glutamine + H2O + UTP => ADP + CTP + L-Glutamate + 2 H+ + Phosphate  (cytosol)
   Genes: SEED_fig_1060_9_peg_2993

13. Dihydoorotic acid dehydrogenase  irreversible, EC 1.3.99.11
   (S)-Dihydroorotate + O2 => Hydrogen peroxide + Orotate  (cytosol)

14. Orotate phosphoribosyltransferase, EC 2.4.2.10
   Orotidine 5'-phosphate + Diphosphate <=> Orotate + 5-Phospho-alpha-D-ribose 1-diphosphate  (cytosol)
   Genes: SEED_fig_1060_9_peg_3722

15. Glutamine phosphoribosyldiphosphate amidotransferase, EC 2.4.2.14
   L-Glutamine + H2O + 5-Phospho-alpha-D-ribose 1-diphosphate => L-Glutamate + Diphosphate + 5-Phospho-beta-D-ribosylamine  (cytosol)
   Genes: SEED_fig_1060_9_peg_3735

16. Phosphoribosylglycinamide synthase, EC 6.3.4.13
   ATP + Glycine + 5-Phospho-beta-D-ribosylamine <=> ADP + N1-(5-Phospho-D-ribosyl)glycinamide + H+ + Phosphate  (cytosol)
   Genes: SEED_fig_1060_9_peg_2963

17. IMP dehydrogenase, EC 1.1.1.205
   H2O + IMP + Nicotinamide adenine dinucleotide => H+ + Nicotinamide adenine dinucleotide - reduced + Xanthosine 5'-phosphate  (cytosol)
   Genes: SEED_fig_1060_9_peg_2762 or SEED_fig_1060_9_peg_3911

18. GMP synthase, EC 6.3.5.2
   ATP + Ammonium + Xanthosine 5'-phosphate => AMP + GMP + 2 H+ + Diphosphate  (cytosol)
   Genes: SEED_fig_1060_9_peg_3254 or SEED_fig_1060_9_peg_4772

19. GMP synthase, EC 6.3.5.2
   ATP + L-Glutamine + H2O + Xanthosine 5'-phosphate => AMP + L-Glutamate + GMP + 2 H+ + Diphosphate  (cytosol)
   Genes: SEED_fig_1060_9_peg_3254 or SEED_fig_1060_9_peg_3375 or SEED_fig_1060_9_peg_4772

20. Orotidine-5'-phosphate decarboxylase, EC 4.1.1.23
   H+ + Orotidine 5'-phosphate => CO2 + UMP  (cytosol)
   Genes: SEED_fig_1060_9_peg_4462

21. Phosphoribosylaminoimidazolesuccinocarboxamide synthase, EC 6.3.2.6
   5-amino-1-(5-phospho-D-ribosyl)imidazole-4-carboxylate + L-Aspartate + ATP => (S)-2-[5-Amino-1-(5-phospho-D-ribosyl)imidazole-4-carboxamido]succinate + ADP + H+ + Phosphate  (cytosol)
   Genes: SEED_fig_1060_9_peg_3461